Pathway: Biosynthesis of secondary metabolites - Streptomyces pactum (part 2 of 3)
KEGG pathway spac01110
Organism: Streptomyces pactum (Prokaryotes > Bacteria > Actinomycetota > Streptomyces)
Genes are placed on KEGG's reference pathway by orthology. The organism may not use every step.

Further reactions
- Malonyl-CoA <=> 3,5,7,9,11,13,15-Heptaoxo-hexadecanoyl-[acp]. 8 Malonyl-CoA + Acyl-carrier protein <=> 3,5,7,9,11,13,15-Heptaoxo-hexadecanoyl-[acp] + 8 CO2 + 8 CoA (R09258, EC 2.3.1.-). Catalysed by minimal PKS ketosynthase (KS/KS alpha): B1H29_00525, B1H29_36535; minimal PKS chain-length factor (CLF/KS beta): B1H29_00520, B1H29_36540; minimal PKS acyl carrier protein: B1H29_00830, B1H29_36230.
- 3,5,7,9,11,13,15-Heptaoxo-hexadecanoyl-[acp] <=> 7,9,12-Octaketide intermediate 1 (R09259). Catalysed by minimal PKS ketosynthase (KS/KS alpha): B1H29_00525, B1H29_36535; minimal PKS chain-length factor (CLF/KS beta): B1H29_00520, B1H29_36540; minimal PKS acyl carrier protein: B1H29_00830, B1H29_36230.
- 7,9,12-Octaketide intermediate 1 <=> 7,9,12-Octaketide intermediate 2. 7,9,12-Octaketide intermediate 1 + NADPH + H+ <=> 7,9,12-Octaketide intermediate 2 + NADP+ (R09262, EC 1.1.1.-). Catalysed by ketoreductase: B1H29_00825, B1H29_36235.
- 7,9,12-Octaketide intermediate 2 <=> 7,9,12-Octaketide intermediate 3. 7,9,12-Octaketide intermediate 2 <=> 7,9,12-Octaketide intermediate 3 + 2 H2O (R09265, EC 4.2.1.-). Catalysed by aromatase: B1H29_00820, B1H29_00870, B1H29_36240.
- Malonamoyl-[acyl-carrier protein] + Malonyl-CoA <=> 18-Carbamoyl-3,5,7,9,11,13,15,17-octaoxooctadecanoyl-[acp]. Malonamoyl-[acyl-carrier protein] + 8 Malonyl-CoA <=> 18-Carbamoyl-3,5,7,9,11,13,15,17-octaoxooctadecanoyl-[acp] + 8 CO2 + 8 CoA (R11516, EC 2.3.1.260). Catalysed by minimal PKS ketosynthase (KS/KS alpha): B1H29_00525, B1H29_36535; minimal PKS chain-length factor (CLF/KS beta): B1H29_00520, B1H29_36540; minimal PKS acyl carrier protein: B1H29_00830, B1H29_36230.
- 18-Carbamoyl-3,5,7,9,11,13,15,17-octaoxooctadecanoyl-[acp] <=> C-9 Reduced nonaketamide. 18-Carbamoyl-3,5,7,9,11,13,15,17-octaoxooctadecanoyl-[acp] + NADPH + H+ <=> C-9 Reduced nonaketamide + NADP+ (R06642, EC 1.1.1.-). Catalysed by ketoreductase: B1H29_00825, B1H29_36235.
- Malonyl-CoA <=> 3,5,7,9,11,13,15,17,19-Nonaoxo-eicosanoyl-[acp]. 10 Malonyl-CoA + Acyl-carrier protein <=> 3,5,7,9,11,13,15,17,19-Nonaoxo-eicosanoyl-[acp] + 10 CO2 + 10 CoA (R06643, EC 2.3.1.235, 2.3.1.-). Catalysed by minimal PKS ketosynthase (KS/KS alpha): B1H29_00525, B1H29_36535; minimal PKS chain-length factor (CLF/KS beta): B1H29_00520, B1H29_36540; minimal PKS acyl carrier protein: B1H29_00830, B1H29_36230.
- 7,9,12-Decaketide intermediate 1 <=> 7,9,12-Decaketide intermediate 2. 7,9,12-Decaketide intermediate 1 + NADPH + H+ <=> 7,9,12-Decaketide intermediate 2 + NADP+ (R09263, EC 1.1.1.-). Catalysed by ketoreductase: B1H29_00825, B1H29_36235.
- 3-Oxo-OPC8-CoA <=> OPC6-CoA. OPC6-CoA + Acetyl-CoA <=> CoA + 3-Oxo-OPC8-CoA (R07891, EC 2.3.1.16). Catalysed by acetyl-CoA acyltransferase: B1H29_08600, B1H29_30990.
- 3-Oxo-OPC6-CoA <=> OPC4-CoA. OPC4-CoA + Acetyl-CoA <=> CoA + 3-Oxo-OPC6-CoA (R07895, EC 2.3.1.16). Catalysed by acetyl-CoA acyltransferase: B1H29_08600, B1H29_30990.
- 3-Oxo-OPC4-CoA <=> (+)-7-Isojasmonic acid CoA. (+)-7-Isojasmonic acid CoA + Acetyl-CoA <=> CoA + 3-Oxo-OPC4-CoA (R07899, EC 2.3.1.16). Catalysed by acetyl-CoA acyltransferase: B1H29_08600, B1H29_30990.
- Acetyl-CoA <=> Acetoacetyl-CoA. 2 Acetyl-CoA <=> CoA + Acetoacetyl-CoA (R00238, EC 2.3.1.16, 2.3.1.9). Catalysed by acetyl-CoA C-acetyltransferase: B1H29_05595, B1H29_11565, B1H29_15860, B1H29_22105; acetyl-CoA acyltransferase: B1H29_08600, B1H29_30990.
- trans-Anhydromevalonate 5-phosphate <=> Isopentenyl phosphate. trans-Anhydromevalonate 5-phosphate <=> Isopentenyl phosphate + CO2 (R12895, EC 4.1.1.126). Catalysed by flavin prenyltransferase: B1H29_15910.
- Chorismate <=> 2-Amino-2-deoxyisochorismate. 2-Amino-2-deoxyisochorismate + L-Glutamate <=> Chorismate + L-Glutamine (R08956, EC 2.6.1.86). Catalysed by 2-amino-4-deoxychorismate synthase: B1H29_26765.
- 2-Phosphoglycolate <=> Glycolate. 2-Phosphoglycolate + H2O <=> Glycolate + Orthophosphate (R01334, EC 3.1.3.18). Catalysed by phosphoglycolate phosphatase: B1H29_20810.
- Glycolate + Oxygen <=> Glyoxylate + Hydrogen peroxide (R00475, EC 1.1.3.15). Catalysed by glycolate dehydrogenase FAD-linked subunit: B1H29_22865.
- Hydrogen peroxide <=> Oxygen. 2 Hydrogen peroxide <=> Oxygen + 2 H2O (R00009, EC 1.11.1.6). Catalysed by catalase: B1H29_02740, B1H29_07365, B1H29_12520, B1H29_34075.
- Glyoxylate + L-Glutamate <=> 2-Oxoglutarate + Glycine. Glycine + 2-Oxoglutarate <=> Glyoxylate + L-Glutamate (R00372, EC 2.6.1.-). Catalysed by 2-aminoadipate transaminase: B1H29_16185.
- Glycine <=> L-Serine. 5,10-Methylenetetrahydrofolate + Glycine + H2O <=> Tetrahydrofolate + L-Serine (R00945, EC 2.1.2.1). Catalysed by glycine hydroxymethyltransferase: B1H29_11285, B1H29_11905, B1H29_14270.
- Glycine <=> Ammonia. Glycine + Tetrahydrofolate + NAD+ <=> 5,10-Methylenetetrahydrofolate + Ammonia + CO2 + NADH + H+ (R01221, EC 1.4.1.27). Catalysed by glycine cleavage system P protein (glycine dehydrogenase): B1H29_30775; dihydrolipoyl dehydrogenase: B1H29_26450; glycine cleavage system T protein (aminomethyltransferase): B1H29_11275; glycine cleavage system H protein: B1H29_11280.
- alpha-D-Sedoheptulopyranose 7-phosphate <=> 2-epi-5-epi-Valiolone. alpha-D-Sedoheptulopyranose 7-phosphate <=> 2-epi-5-epi-Valiolone + Orthophosphate (R10937, EC 4.2.3.152). Catalysed by 2-epi-5-epi-valiolone synthase: B1H29_04435.
- 1-epi-Valienol 7-phosphate <=> 1,7-Diphospho-1-epi-valienol (R11245). Catalysed by 1-epi-valienol-7-phosphate kinase: B1H29_04395.
- 1,7-Diphospho-1-epi-valienol <=> NDP-1-epi-valienol 7-phosphate. 1,7-Diphospho-1-epi-valienol + Nucleoside triphosphate <=> NDP-1-epi-valienol 7-phosphate + Diphosphate (R11246, EC 2.7.7.91). Catalysed by valienol-1-phosphate guanylyltransferase: B1H29_04405.
- dTDP-4-amino-4,6-dideoxy-D-glucose + NDP-1-epi-valienol 7-phosphate <=> dTDP-acarviose-7-phosphate. NDP-1-epi-valienol 7-phosphate + dTDP-4-amino-4,6-dideoxy-D-glucose <=> dTDP-acarviose-7-phosphate (R11247, EC 2.4.-.-). Catalysed by glycosyltransferase AcbS: B1H29_04400.
- Demethylmenaquinol <=> Menaquinol. Demethylmenaquinol + S-Adenosyl-L-methionine <=> Menaquinol + S-Adenosyl-L-homocysteine (R09736, EC 2.1.1.163). Catalysed by demethylmenaquinone methyltransferase / 2-methoxy-6-polyprenyl-1,4-benzoquinol methylase: B1H29_15635.
- 4-Hydroxybenzoate + all-trans-Polyprenyl diphosphate <=> 4-Hydroxy-3-polyprenylbenzoate. all-trans-Polyprenyl diphosphate + 4-Hydroxybenzoate <=> 4-Hydroxy-3-polyprenylbenzoate + Diphosphate (R05000, EC 2.5.1.39). Catalysed by 4-hydroxybenzoate polyprenyltransferase: ubiA (B1H29_15915).
- 4-Hydroxy-3-polyprenylbenzoate <=> 2-Polyprenylphenol. 2-Polyprenylphenol + CO2 <=> 4-Hydroxy-3-polyprenylbenzoate (R04985, EC 4.1.1.98). Catalysed by 4-hydroxy-3-polyprenylbenzoate decarboxylase: B1H29_15920; flavin prenyltransferase: B1H29_15910.
- 2-Methoxy-6-all-trans-polyprenyl-1,4-benzoquinol <=> 5-Methoxy-2-methyl-3-(all-trans-polyprenyl)benzene-1,4-diol. S-Adenosyl-L-methionine + 2-Methoxy-6-all-trans-polyprenyl-1,4-benzoquinol <=> S-Adenosyl-L-homocysteine + 5-Methoxy-2-methyl-3-(all-trans-polyprenyl)benzene-1,4-diol (R09737, EC 2.1.1.201). Catalysed by demethylmenaquinone methyltransferase / 2-methoxy-6-polyprenyl-1,4-benzoquinol methylase: B1H29_15635.
- Pretetramid <=> 6-Methylpretetramide. S-Adenosyl-L-methionine + Pretetramid <=> S-Adenosyl-L-homocysteine + 6-Methylpretetramide (R09189, EC 2.1.1.-). Catalysed by C-methyltransferase: B1H29_34540.
- D-Fructose 6-phosphate <=> D-Mannose 6-phosphate. D-Mannose 6-phosphate <=> D-Fructose 6-phosphate (R00772, EC 5.3.1.8). Catalysed by mannose-6-phosphate isomerase: B1H29_03790, B1H29_22385; glucose/mannose-6-phosphate isomerase: B1H29_06400.
- D-Mannose 6-phosphate <=> D-Mannose 1-phosphate (R01818, EC 5.4.2.8). Catalysed by phosphomannomutase: B1H29_13885, B1H29_22370; mannose-1-phosphate guanylyltransferase / phosphomannomutase: B1H29_30725.
- D-Mannose 1-phosphate <=> GDP-mannose. GTP + D-Mannose 1-phosphate <=> Diphosphate + GDP-mannose (R00885, EC 2.7.7.13). Catalysed by mannose-1-phosphate guanylyltransferase: B1H29_22310; mannose-1-phosphate guanylyltransferase / phosphomannomutase: B1H29_30725.
- L-Galactose <=> L-Galactono-1,4-lactone. L-Galactose + NAD+ <=> L-Galactono-1,4-lactone + NADH + H+ (R07675, EC 1.1.1.122). Catalysed by D-threo-aldose 1-dehydrogenase: B1H29_35050.
- Tetracycline <=> Chlortetracycline. Tetracycline + FADH2 + Cl- + Oxygen + H+ <=> Chlortetracycline + FAD + 2 H2O (R11478, EC 1.14.19.49). Catalysed by tetracycline 7-halogenase / FADH2 O2-dependent halogenase: B1H29_04740, B1H29_31235.
- Anthranilate <=> Anthraniloyl-CoA. ATP + Anthranilate + CoA <=> AMP + Diphosphate + Anthraniloyl-CoA (R00982, EC 6.2.1.32). Catalysed by 2-aminobenzoate-CoA ligase: B1H29_08955.
- Anthraniloyl-CoA <=> 2-Methylquinolin-4-ol. Anthraniloyl-CoA + 2 Malonyl-CoA <=> 2-Methylquinolin-4-ol + 3 CO2 + 3 CoA (R12049, EC 2.3.1.-). Catalysed by acyl carrier protein: B1H29_01560, B1H29_02140, B1H29_25450.
- 5-epi-Valiolone <=> Valienone. 5-epi-Valiolone <=> Valienone + H2O (R11233, EC 4.2.1.-). Catalysed by 5-epi-valiolone dehydratase: B1H29_04450.
- Indoleglycerol phosphate <=> Indole. Indoleglycerol phosphate <=> Indole + D-Glyceraldehyde 3-phosphate (R02340, EC 4.2.1.20). Catalysed by tryptophan synthase alpha chain: B1H29_27190; tryptophan synthase beta chain: B1H29_27185.
- L-Methionine <=> S-Adenosyl-L-methionine. Orthophosphate + Diphosphate + S-Adenosyl-L-methionine <=> ATP + L-Methionine + H2O (R00177, EC 2.5.1.6). Catalysed by S-adenosylmethionine synthetase: B1H29_30240.
- L-4-Hydroxyphenylglycine + L-Arginine + L-Serine <=> Nocardicin G. 5 ATP + 3 L-4-Hydroxyphenylglycine + L-Arginine + L-Serine + H2O <=> 5 AMP + 5 Diphosphate + Nocardicin G + L-4-Hydroxyphenylglycyl-L-arginine (R10880). Catalysed by MbtH protein: B1H29_00470, B1H29_01745, B1H29_09230, B1H29_36590.
- (S)-DNPA <=> 6-Deoxydihydrokalafungin (R06695). Catalysed by enoyl reductase: B1H29_13445.
- dTDP-3-methyl-4-oxo-2,6-dideoxy-D-glucose <=> dTDP-3-methyl-4-oxo-2,6-dideoxy-L-allose (R08934, EC 5.1.3.-). Catalysed by NDP-hexose 5-epimerase: B1H29_00615, B1H29_36445.
- 2-Hydroxy-5-methyl-1-naphthoate <=> 2,7-Dihydroxy-5-methyl-1-naphthoate. 2-Hydroxy-5-methyl-1-naphthoate + 2 Reduced ferredoxin + 2 H+ + Oxygen <=> 2,7-Dihydroxy-5-methyl-1-naphthoate + 2 Oxidized ferredoxin + H2O (R10796, EC 1.14.15.31). Catalysed by 2-hydroxy-5-methyl-1-naphthoate 7-hydroxylase: B1H29_23075.
- Monodechloroaminopyrrolnitrin <=> Aminopyrrolnitrin. Monodechloroaminopyrrolnitrin + FADH2 + Cl- + Oxygen + H+ <=> Aminopyrrolnitrin + FAD + 2 H2O (R11106, EC 1.14.19.-). Catalysed by tetracycline 7-halogenase / FADH2 O2-dependent halogenase: B1H29_04740, B1H29_31235.
- dTDP-4-oxo-6-deoxy-D-glucose <=> dTDP-4-amino-4,6-dideoxy-D-glucose. dTDP-4-amino-4,6-dideoxy-D-glucose + 2-Oxoglutarate <=> dTDP-4-oxo-6-deoxy-D-glucose + L-Glutamate (R02773, EC 2.6.1.33). Catalysed by dTDP-4-amino-4,6-dideoxy-D-glucose transaminase: B1H29_04375.
- delta-Carotene <=> alpha-Carotene (R06962, EC 5.5.1.19). Catalysed by lycopene beta-cyclase: B1H29_34220.
- Fe-coproporphyrin III <=> Heme. Fe-coproporphyrin III + 2 Hydrogen peroxide <=> Heme + 2 CO2 + 4 H2O (R11522, EC 1.3.98.5). Catalysed by hydrogen peroxide-dependent heme synthase: B1H29_08530.
- L-Arogenate <=> L-Phenylalanine. L-Arogenate <=> L-Phenylalanine + H2O + CO2 (R00691, EC 4.2.1.51). Catalysed by prephenate dehydratase: B1H29_18980.
- 3-Dehydroshikimate <=> 3,4-Dihydroxybenzoate. 3-Dehydroshikimate <=> 3,4-Dihydroxybenzoate + H2O (R01627, EC 4.2.1.118). Catalysed by 3-dehydroshikimate dehydratase: B1H29_05985.
- trans,trans-Farnesyl diphosphate <=> di-trans,poly-cis-Undecaprenyl diphosphate. trans,trans-Farnesyl diphosphate + 8 Isopentenyl diphosphate <=> di-trans,poly-cis-Undecaprenyl diphosphate + 8 Diphosphate (R06447, EC 2.5.1.31). Catalysed by undecaprenyl diphosphate synthase: B1H29_24960.
- trans,trans-Farnesyl diphosphate <=> (1E,4S,5E,7R)-Germacra-1(10),5-dien-11-ol. trans,trans-Farnesyl diphosphate + H2O <=> (1E,4S,5E,7R)-Germacra-1(10),5-dien-11-ol + Diphosphate (R07647, EC 4.2.3.22). Catalysed by germacradienol/geosmin synthase: B1H29_08340.
- (1E,4S,5E,7R)-Germacra-1(10),5-dien-11-ol <=> Geosmin. (1E,4S,5E,7R)-Germacra-1(10),5-dien-11-ol + H2O <=> Geosmin + Acetone (R09487, EC 4.1.99.16). Catalysed by germacradienol/geosmin synthase: B1H29_08340.
- trans,trans-Farnesyl diphosphate <=> (+)-epi-Isozizaene. trans,trans-Farnesyl diphosphate <=> (+)-epi-Isozizaene + Diphosphate (R07830, EC 4.2.3.37). Catalysed by epi-isozizaene synthase: B1H29_12440.
- Links (+)-epi-Isozizaene and (5S)-Albaflavenol. (+)-epi-Isozizaene + 2 Reduced [2Fe-2S] ferredoxin + 2 H+ + Oxygen <=> (5S)-Albaflavenol + 2 Oxidized [2Fe-2S] ferredoxin + H2O (R08851, EC 1.14.15.39). Catalysed by epi-isozizaene 5-monooxygenase / beta-farnesene synthase: B1H29_12435.
- Links (5S)-Albaflavenol and Albaflavenone. (5S)-Albaflavenol + 2 Reduced [2Fe-2S] ferredoxin + 2 H+ + Oxygen <=> Albaflavenone + 2 Oxidized [2Fe-2S] ferredoxin + 2 H2O (R08852, EC 1.14.15.39). Catalysed by epi-isozizaene 5-monooxygenase / beta-farnesene synthase: B1H29_12435.
- Links (+)-epi-Isozizaene and (5R)-Albaflavenol. (+)-epi-Isozizaene + 2 Reduced [2Fe-2S] ferredoxin + 2 H+ + Oxygen <=> (5R)-Albaflavenol + 2 Oxidized [2Fe-2S] ferredoxin + H2O (R08853, EC 1.14.15.39). Catalysed by epi-isozizaene 5-monooxygenase / beta-farnesene synthase: B1H29_12435.
- Links (5R)-Albaflavenol and Albaflavenone. (5R)-Albaflavenol + 2 Reduced [2Fe-2S] ferredoxin + 2 H+ + Oxygen <=> Albaflavenone + 2 Oxidized [2Fe-2S] ferredoxin + 2 H2O (R08854, EC 1.14.15.39). Catalysed by epi-isozizaene 5-monooxygenase / beta-farnesene synthase: B1H29_12435.
- trans,trans-Farnesyl diphosphate <=> beta-Farnesene. trans,trans-Farnesyl diphosphate <=> beta-Farnesene + Diphosphate (R08695, EC 4.2.3.47). Catalysed by epi-isozizaene 5-monooxygenase / beta-farnesene synthase: B1H29_12435.
- Acyl-carrier protein + Malonyl-CoA <=> Malonyl-[acyl-carrier protein]. Malonyl-CoA + Acyl-carrier protein <=> CoA + Malonyl-[acyl-carrier protein] (R01626, EC 2.3.1.39). Catalysed by [acyl-carrier-protein] S-malonyltransferase: B1H29_25460.
- Ultra-long-chain mono-unsaturated trans-2-enoyl-[acyl-carrier protein] <=> Ultra-long-chain mono-unsaturated acyl-[acyl-carrier protein]. Ultra-long-chain mono-unsaturated acyl-[acyl-carrier protein] + NAD+ <=> Ultra-long-chain mono-unsaturated trans-2-enoyl-[acyl-carrier protein] + NADH + H+ (R13269, EC 1.3.1.118). Catalysed by meromycolic acid enoyl-[acyl-carrier protein] reductase: B1H29_00465, B1H29_28440, B1H29_36595.
- Ultra-long-chain di-unsaturated trans-2-enoyl-[acyl-carrier protein] <=> Ultra-long-chain di-unsaturated acyl-[acyl-carrier protein]. Ultra-long-chain di-unsaturated acyl-[acyl-carrier protein] + NAD+ <=> Ultra-long-chain di-unsaturated trans-2-enoyl-[acyl-carrier protein] + NADH + H+ (R13273, EC 1.3.1.118). Catalysed by meromycolic acid enoyl-[acyl-carrier protein] reductase: B1H29_00465, B1H29_28440, B1H29_36595.
- Propanoyl-CoA + Malonyl-CoA <=> 3,5,7,9,11,13,15,17,19-Nonaoxo-henicosanoyl-[acp]. Propanoyl-CoA + 9 Malonyl-CoA + Acyl-carrier protein <=> 3,5,7,9,11,13,15,17,19-Nonaoxo-henicosanoyl-[acp] + 9 CO2 + 9 CoA (R06644, EC 2.3.1.-). Catalysed by minimal PKS ketosynthase (KS/KS alpha): B1H29_00525, B1H29_36535; minimal PKS chain-length factor (CLF/KS beta): B1H29_00520, B1H29_36540; minimal PKS acyl carrier protein: B1H29_00830, B1H29_36230.
- 7,9,12-Decaketide intermediate 4 <=> 7,9,12-Decaketide intermediate 5. 7,9,12-Decaketide intermediate 4 + NADPH + H+ <=> 7,9,12-Decaketide intermediate 5 + NADP+ (R09264, EC 1.1.1.-). Catalysed by ketoreductase: B1H29_00825, B1H29_36235.
- Acetyl-CoA <=> Malonyl-CoA. ATP + Acetyl-CoA + HCO3- <=> ADP + Orthophosphate + Malonyl-CoA (R00742, EC 6.4.1.2). Catalysed by acetyl-CoA/propionyl-CoA/long-chain acyl-CoA carboxylase, biotin carboxylase, biotin carboxyl carrier protein: B1H29_13855.
- Acetaldehyde <=> Acetate. Acetaldehyde + NAD+ + H2O <=> Acetate + NADH + H+ (R00710, EC 1.2.1.3). Catalysed by aldehyde dehydrogenase (NAD+): B1H29_13905, B1H29_16780, B1H29_29010, B1H29_33520.
- Acetate <=> Acetyl-CoA. ATP + Acetate + CoA <=> AMP + Diphosphate + Acetyl-CoA (R00235, EC 6.2.1.1). Catalysed by acetyl-CoA synthetase: B1H29_07395, B1H29_17000.
- Propanoyl-CoA + Acetyl-CoA <=> 2-Methylacetoacetyl-CoA. Propanoyl-CoA + Acetyl-CoA <=> CoA + 2-Methylacetoacetyl-CoA (R00927, EC 2.3.1.16). Catalysed by acetyl-CoA acyltransferase: B1H29_08600, B1H29_30990.
- cis-beta-D-Glucosyl-2-hydroxycinnamate <=> cis-2-Hydroxycinnamate. cis-beta-D-Glucosyl-2-hydroxycinnamate + H2O <=> cis-2-Hydroxycinnamate + D-Glucose (R04998, EC 3.2.1.21). Catalysed by beta-glucosidase: B1H29_01100, B1H29_10310; beta-glucosidase: B1H29_01125, B1H29_23450, B1H29_24835, B1H29_32605, B1H29_35275.
- Acetaldehyde <=> Acetate. Acetaldehyde + NADP+ + H2O <=> Acetate + NADPH + H+ (R00711, EC 1.2.1.-). Catalysed by aldehyde dehydrogenase: B1H29_32035.
- Malonyl-CoA <=> Dodecanoyl-[acyl-carrier protein]. Malonyl-CoA + Acetyl-CoA <=> Dodecanoyl-[acyl-carrier protein] (R11671). Catalysed by 3-oxoacyl-[acyl-carrier protein] reductase: B1H29_07135, B1H29_12365, B1H29_15065, B1H29_15865, B1H29_28340, B1H29_28435, B1H29_30915; [acyl-carrier-protein] S-malonyltransferase: B1H29_25460.
- 7,9,12-Decaketide intermediate 3 <=> UWM6 (R09340). Catalysed by cyclase: B1H29_00835, B1H29_36225.
- UWM6 <=> Rabelomycin (R09341). Catalysed by bifunctional hydroxylase/dehydrase: B1H29_00810, B1H29_00845, B1H29_36215, B1H29_36250, B1H29_36405.
- UWM6 <=> 2,3-Dehydro-UWM6. UWM6 <=> 2,3-Dehydro-UWM6 + H2O (R09342). Catalysed by oxygenase: B1H29_00815, B1H29_36245.
- L-Aspartate <=> Oxaloacetate. L-Aspartate + 2-Oxoglutarate <=> Oxaloacetate + L-Glutamate (R00355, EC 2.6.1.1). Catalysed by aspartate aminotransferase: B1H29_15220.
- Phosphoenolpyruvate + Glycerone <=> Pyruvate + Glycerone phosphate (R01012, EC 2.7.1.121). Catalysed by phosphoenolpyruvate---glycerone phosphotransferase subunit DhaK: B1H29_33215.
- Glycerone phosphate <=> sn-Glycerol 1-phosphate. sn-Glycerol 1-phosphate + NAD+ <=> Glycerone phosphate + NADH + H+ (R05679, EC 1.1.1.261). Catalysed by glycerol-1-phosphate dehydrogenase [NAD(P)+]: B1H29_05480, B1H29_24490.
- Glycerone phosphate <=> sn-Glycerol 1-phosphate. sn-Glycerol 1-phosphate + NADP+ <=> Glycerone phosphate + NADPH + H+ (R05680, EC 1.1.1.261). Catalysed by glycerol-1-phosphate dehydrogenase [NAD(P)+]: B1H29_05480, B1H29_24490.
- Pyruvate <=> Phosphoenolpyruvate. ATP + Pyruvate <=> ADP + Phosphoenolpyruvate (R00200, EC 2.7.1.40). Catalysed by pyruvate kinase: B1H29_11465, B1H29_27300.
- Pyruvate <=> Acetyl-CoA. Pyruvate + CoA + NAD+ <=> Acetyl-CoA + CO2 + NADH + H+ (R00209, EC 1.2.1.104). Catalysed by pyruvate dehydrogenase E1 component: B1H29_25540, B1H29_26435; dihydrolipoyl dehydrogenase: B1H29_26450; pyruvate dehydrogenase E2 component (dihydrolipoyllysine-residue acetyltransferase): B1H29_26445.
- Pyruvate <=> Acetyl-CoA. 2 Reduced ferredoxin + Acetyl-CoA + CO2 + 2 H+ <=> 2 Oxidized ferredoxin + Pyruvate + CoA (R01196, EC 1.2.7.11). Catalysed by 2-oxoglutarate/2-oxoacid ferredoxin oxidoreductase subunit alpha: B1H29_15400; 2-oxoglutarate/2-oxoacid ferredoxin oxidoreductase subunit beta: B1H29_15405.
- Oxaloacetate <=> Phosphoenolpyruvate. GTP + Oxaloacetate <=> GDP + Phosphoenolpyruvate + CO2 (R00431, EC 4.1.1.32). Catalysed by phosphoenolpyruvate carboxykinase (GTP): B1H29_13600.
- Oxaloacetate <=> Phosphoenolpyruvate. ITP + Oxaloacetate <=> IDP + Phosphoenolpyruvate + CO2 (R00726, EC 4.1.1.32). Catalysed by phosphoenolpyruvate carboxykinase (GTP): B1H29_13600.
- 4-Coumarate <=> 4-Hydroxystyrene. 4-Coumarate <=> 4-Hydroxystyrene + CO2 (R02952, EC 4.1.1.102). Catalysed by flavin prenyltransferase: B1H29_15910.
- Sinapyl alcohol <=> Syringyl lignin (R03919, EC 1.11.1.21). Catalysed by catalase-peroxidase: B1H29_02205.
- L-Tyrosine <=> 3,4-Dihydroxy-L-phenylalanine. L-Tyrosine + Oxygen <=> 3,4-Dihydroxy-L-phenylalanine + H2O (R00731, EC 1.14.18.1). Catalysed by tyrosinase: B1H29_23970.
- L-Tyrosine <=> 3-(4-Hydroxyphenyl)pyruvate. L-Tyrosine + 2-Oxoglutarate <=> 3-(4-Hydroxyphenyl)pyruvate + L-Glutamate (R00734, EC 2.6.1.1, 2.6.1.9). Catalysed by aspartate aminotransferase: B1H29_15220; histidinol-phosphate aminotransferase: B1H29_18880, B1H29_27105, B1H29_28185.
- Tyramine <=> Dopamine. Tyramine + Oxygen + NADH + H+ <=> Dopamine + NAD+ + H2O (R02383, EC 1.14.18.1). Catalysed by tyrosinase: B1H29_23970.
- Coniferyl alcohol <=> Guaiacyl lignin (R02596, EC 1.11.1.21). Catalysed by catalase-peroxidase: B1H29_02205.
- 4-Coumaryl alcohol <=> p-Hydroxyphenyl lignin (R04007, EC 1.11.1.21). Catalysed by catalase-peroxidase: B1H29_02205.
- all-trans-Neurosporene <=> beta-Zeacarotene (R04801, EC 5.5.1.19). Catalysed by lycopene beta-cyclase: B1H29_34220.
- Isopentenyl diphosphate + Geranyl diphosphate <=> 2-cis,6-trans-Farnesyl diphosphate. Geranyl diphosphate + Isopentenyl diphosphate <=> 2-cis,6-trans-Farnesyl diphosphate + Diphosphate (R08528, EC 2.5.1.68). Catalysed by short-chain Z-isoprenyl diphosphate synthase: B1H29_18480.
- Dimethylallyl diphosphate <=> tRNA containing 6-isopentenyladenosine. Dimethylallyl diphosphate + tRNA adenine <=> Diphosphate + tRNA containing 6-isopentenyladenosine (R01122, EC 2.5.1.75). Catalysed by tRNA dimethylallyltransferase: B1H29_09810.
- Dimethylallyl diphosphate <=> 1-Hydroxy-2-methyl-2-butenyl 4-diphosphate. Dimethylallyl diphosphate + 2 Oxidized ferredoxin + H2O <=> 1-Hydroxy-2-methyl-2-butenyl 4-diphosphate + 2 Reduced ferredoxin + 2 H+ (R08210, EC 1.17.7.4). Catalysed by 4-hydroxy-3-methylbut-2-en-1-yl diphosphate reductase: B1H29_13270.
- Chorismate <=> 3-[(1-Carboxyvinyl)oxy]benzoate. Chorismate <=> 3-[(1-Carboxyvinyl)oxy]benzoate + H2O (R10666, EC 4.2.1.151). Catalysed by chorismate dehydratase: B1H29_15840.
- 3-[(1-Carboxyvinyl)oxy]benzoate <=> 6-Amino-6-deoxyfutalosine. S-Adenosyl-L-methionine + 3-[(1-Carboxyvinyl)oxy]benzoate + H2O <=> 6-Amino-6-deoxyfutalosine + L-Methionine + HCO3- (R10667, EC 2.5.1.120). Catalysed by aminodeoxyfutalosine synthase: B1H29_15900.
- Dehypoxanthine futalosine <=> Cyclic dehypoxanthine futalosine. Dehypoxanthine futalosine + S-Adenosyl-L-methionine <=> Cyclic dehypoxanthine futalosine + 5'-Deoxyadenosine + L-Methionine (R08588, EC 1.21.98.1). Catalysed by cyclic dehypoxanthinyl futalosine synthase: B1H29_15645.
- Cyclic dehypoxanthine futalosine <=> 1,4-Dihydroxy-6-naphthoate. Cyclic dehypoxanthine futalosine <=> 1,4-Dihydroxy-6-naphthoate + Glycerone (R08589, EC 4.1.99.29). Catalysed by 5,8-dihydroxy-2-naphthoate synthase: B1H29_20825.
- Menaquinone <=> Menaquinol. Menaquinone + H+ + NADH <=> Menaquinol + NAD+ (R02964, EC 1.6.5.2). Catalysed by NAD(P)H dehydrogenase (quinone): B1H29_15410.
- 6-Amino-6-deoxyfutalosine <=> Futalosine. 6-Amino-6-deoxyfutalosine + H2O <=> Futalosine + Ammonia (R10695, EC 3.5.4.40). Catalysed by aminodeoxyfutalosine deaminase: B1H29_10405.
- Futalosine <=> Dehypoxanthine futalosine. Futalosine + H2O <=> Dehypoxanthine futalosine + Hypoxanthine (R08587, EC 3.2.2.26). Catalysed by futalosine hydrolase: B1H29_20830.
- 2,3-Dihydroxybenzoate <=> Enterochelin. 6 ATP + 3 2,3-Dihydroxybenzoate + 3 L-Serine <=> Enterochelin + 6 AMP + 6 Diphosphate (R07644, EC 6.3.2.14). Catalysed by enterobactin synthetase component D / holo-[acyl-carrier protein] synthase: B1H29_05905, B1H29_06425.
- Phylloquinol <=> Phylloquinone. Phylloquinone + NADH + H+ <=> Phylloquinol + NAD+ (R03816, EC 1.6.5.2). Catalysed by NAD(P)H dehydrogenase (quinone): B1H29_15410.
- L-Valine <=> 3-Methyl-2-oxobutanoic acid. L-Valine + Pyruvate <=> 3-Methyl-2-oxobutanoic acid + L-Alanine (R01215, EC 2.6.1.66). Catalysed by valine--pyruvate aminotransferase: B1H29_09340; alanine-synthesizing transaminase: B1H29_07295, B1H29_13585.
- L-Valine <=> 3-Methyl-2-oxobutanoic acid. L-Valine + H2O + NAD+ <=> 3-Methyl-2-oxobutanoic acid + Ammonia + NADH + H+ (R01434, EC 1.4.1.23). Catalysed by valine dehydrogenase (NAD+): B1H29_19550.
- 2-Oxoglutarate <=> Succinyl-CoA. 2 Reduced ferredoxin + Succinyl-CoA + CO2 + 2 H+ <=> 2 Oxidized ferredoxin + 2-Oxoglutarate + CoA (R01197, EC 1.2.7.11, 1.2.7.3). Catalysed by 2-oxoglutarate/2-oxoacid ferredoxin oxidoreductase subunit alpha: B1H29_15400; 2-oxoglutarate/2-oxoacid ferredoxin oxidoreductase subunit beta: B1H29_15405.
- 2-Oxoglutarate <=> Succinyl-CoA. 2-Oxoglutarate + CoA + NAD+ <=> Succinyl-CoA + CO2 + NADH + H+ (R08549, EC 1.2.1.105). Catalysed by dihydrolipoyl dehydrogenase: B1H29_26450; multifunctional 2-oxoglutarate metabolism enzyme: kgd (B1H29_12210).
- L-Glutamate <=> 2-Oxoglutarate. 2 L-Glutamate + NADP+ <=> L-Glutamine + 2-Oxoglutarate + NADPH + H+ (R00114, EC 1.4.1.13). Catalysed by glutamate synthase (NADPH) large chain: B1H29_27240; glutamate synthase (NADPH) small chain: gltD (B1H29_27245), gltD (B1H29_27510).
- L-Glutamate <=> L-Glutamyl 5-phosphate. ATP + L-Glutamate <=> ADP + L-Glutamyl 5-phosphate (R00239, EC 2.7.2.11). Catalysed by glutamate 5-kinase: B1H29_24540.
- L-Glutamate <=> N-Acetyl-L-glutamate. Acetyl-CoA + L-Glutamate <=> CoA + N-Acetyl-L-glutamate (R00259, EC 2.3.1.1). Catalysed by amino-acid N-acetyltransferase: B1H29_16560; glutamate N-acetyltransferase / amino-acid N-acetyltransferase: B1H29_29680; N-acetylglutamate synthase: B1H29_12915.
- N-Acetyl-L-glutamate <=> N-Acetyl-L-glutamate 5-phosphate. ATP + N-Acetyl-L-glutamate <=> ADP + N-Acetyl-L-glutamate 5-phosphate (R02649, EC 2.7.2.8). Catalysed by acetylglutamate kinase: B1H29_29685.
- L-Glutamate + L-Aspartate 4-semialdehyde <=> 2-Oxoglutarate + L-2,4-Diaminobutanoate (R06977, EC 2.6.1.76). Catalysed by diaminobutyrate-2-oxoglutarate transaminase: B1H29_09770, B1H29_28160.
- Links L-2,4-Diaminobutanoate and 1,3-Diaminopropane. L-2,4-Diaminobutanoate <=> 1,3-Diaminopropane + CO2 (R07650, EC 4.1.1.86). Catalysed by L-2,4-diaminobutyrate decarboxylase: B1H29_27285.
- Uroporphyrinogen I <=> Coproporphyrinogen I. Uroporphyrinogen I <=> Coproporphyrinogen I + 4 CO2 (R04972, EC 4.1.1.37). Catalysed by uroporphyrinogen decarboxylase: B1H29_08580.
- Coproporphyrinogen III <=> Coproporphyrin III. Coproporphyrinogen III + 3 Oxygen <=> Coproporphyrin III + 3 Hydrogen peroxide (R04178, EC 1.3.3.15). Catalysed by protoporphyrinogen/coproporphyrinogen III oxidase: B1H29_00660, B1H29_08535, B1H29_36400.
- Protoporphyrin <=> Magnesium protoporphyrin. ATP + Protoporphyrin + Magnesium cation + H2O <=> ADP + Orthophosphate + Magnesium protoporphyrin + 2 H+ (R03877, EC 6.6.1.1). Catalysed by magnesium chelatase subunit D: B1H29_28235.
- Heme <=> Heme O. Heme + H2O + trans,trans-Farnesyl diphosphate <=> Heme O + Diphosphate (R07411, EC 2.5.1.141). Catalysed by heme o synthase: B1H29_27770.
- Heme O <=> Heme A. Heme O + H2O + 2 Acceptor <=> Heme A + 2 Reduced acceptor (R07412, EC 1.17.99.9). Catalysed by heme a synthase: B1H29_27785.
- Heme <=> Biliverdin. Heme + 6 Reduced ferredoxin + 3 Oxygen + 6 H+ <=> Biliverdin + Fe2+ + CO + 6 Oxidized ferredoxin + 3 H2O (R11579, EC 1.14.15.20). Catalysed by heme oxygenase (biliverdin-producing, ferredoxin): B1H29_26090.
- 3-Phospho-D-glycerate <=> 3-Phospho-D-glyceroyl phosphate. ATP + 3-Phospho-D-glycerate <=> ADP + 3-Phospho-D-glyceroyl phosphate (R01512, EC 2.7.2.3). Catalysed by phosphoglycerate kinase: B1H29_27675.
- 3-Phospho-D-glycerate <=> 3-Phosphonooxypyruvate. 3-Phospho-D-glycerate + NAD+ <=> 3-Phosphonooxypyruvate + NADH + H+ (R01513, EC 1.1.1.95). Catalysed by D-3-phosphoglycerate dehydrogenase / 2-oxoglutarate reductase: B1H29_11055.
- L-Serine <=> Pyruvate. L-Serine <=> Pyruvate + Ammonia (R00220, EC 4.3.1.17, 4.3.1.19). Catalysed by L-serine dehydratase: B1H29_11290; threonine dehydratase: B1H29_13725, B1H29_33675.
- L-Serine <=> O-Phospho-L-serine. O-Phospho-L-serine + H2O <=> L-Serine + Orthophosphate (R00582, EC 3.1.3.3). Catalysed by phosphoserine phosphatase: B1H29_28475.
- O-Phospho-L-serine <=> 3-Phosphonooxypyruvate. O-Phospho-L-serine + 2-Oxoglutarate <=> 3-Phosphonooxypyruvate + L-Glutamate (R04173, EC 2.6.1.52). Catalysed by phosphoserine aminotransferase: B1H29_20930.
- L-Serine <=> L-Cysteine. L-Serine + Hydrogen sulfide <=> L-Cysteine + H2O (R00891, EC 4.2.1.22). Catalysed by cystathionine beta-synthase: B1H29_22115.
- L-Serine <=> L-Cystathionine. L-Serine + L-Homocysteine <=> L-Cystathionine + H2O (R01290, EC 4.2.1.22). Catalysed by cystathionine beta-synthase: B1H29_22115.
- L-Cystathionine <=> L-Cysteine. L-Cystathionine + H2O <=> L-Cysteine + Ammonia + 2-Oxobutanoate (R01001, EC 4.4.1.1). Catalysed by cystathionine gamma-lyase: B1H29_18805.
- L-Homocysteine <=> L-Methionine. 5-Methyltetrahydrofolate + L-Homocysteine <=> Tetrahydrofolate + L-Methionine (R00946, EC 2.1.1.13). Catalysed by 5-methyltetrahydrofolate--homocysteine methyltransferase: B1H29_29285.
- 2-(2'-Methylthio)ethylmalic acid <=> 3-(2'-Methylthio)ethylmalic acid (R08620, EC 4.2.1.170). Catalysed by 3-isopropylmalate/(R)-2-methylmalate dehydratase large subunit: B1H29_10810.
- 2-Oxo-5-methylthiopentanoic acid <=> Homomethionine. 2-Oxo-5-methylthiopentanoic acid + L-Amino acid <=> Homomethionine + 2-Oxo acid (R08622, EC 2.6.1.-). Catalysed by branched-chain amino acid aminotransferase: B1H29_11015, B1H29_29870.
- L-Homocysteine <=> L-Methionine. S-Methyl-L-methionine + L-Homocysteine <=> 2 L-Methionine (R11063, EC 2.1.1.10). Catalysed by homocysteine S-methyltransferase: B1H29_07745.
- D-Glycerate <=> 2-Phospho-D-glycerate. D-Glycerate + ATP <=> 2-Phospho-D-glycerate + ADP (R08572, EC 2.7.1.165). Catalysed by glycerate 2-kinase: B1H29_06790.
- 2-Phospho-D-glycerate <=> Phosphoenolpyruvate. 2-Phospho-D-glycerate <=> Phosphoenolpyruvate + H2O (R00658, EC 4.2.1.11). Catalysed by enolase 1/2/3: B1H29_22025.
- 2-Phospho-D-glycerate <=> 3-Phospho-D-glycerate (R01518, EC 5.4.2.11). Catalysed by 2,3-bisphosphoglycerate-dependent phosphoglycerate mutase: B1H29_20265.
- Ammonia <=> L-Glutamine. L-Glutamine + H2O <=> L-Glutamate + Ammonia (R00256, EC 3.5.1.2, 6.3.5.5). Catalysed by glutaminase: B1H29_33085; carbamoyl-phosphate synthase large subunit: carB; carbamoyl-phosphate synthase small subunit: B1H29_30200; phosphoribosylformylglycinamidine synthase subunit PurQ / glutaminase: B1H29_19495.
- 1-epi-Valienol 1-phosphate <=> NDP-1-epi-valienol. 1-epi-Valienol 1-phosphate + Nucleoside triphosphate <=> NDP-1-epi-valienol + Diphosphate (R11237, EC 2.7.7.91). Catalysed by valienol-1-phosphate guanylyltransferase: B1H29_04405.
- Acarbose <=> Acarbose 7IV-phosphate. ATP + Acarbose <=> ADP + Acarbose 7IV-phosphate (R11184, EC 2.7.1.187). Catalysed by acarbose 7IV-phosphotransferase: B1H29_04410.
- L-Proline <=> (S)-1-Pyrroline-5-carboxylate. L-Proline + NAD+ <=> (S)-1-Pyrroline-5-carboxylate + NADH + H+ (R01248, EC 1.5.1.2). Catalysed by pyrroline-5-carboxylate reductase: B1H29_16345.
- L-Proline <=> (S)-1-Pyrroline-5-carboxylate. L-Proline + NADP+ <=> (S)-1-Pyrroline-5-carboxylate + NADPH + H+ (R01251, EC 1.5.1.2). Catalysed by pyrroline-5-carboxylate reductase: B1H29_16345.
- L-Proline <=> (S)-1-Pyrroline-5-carboxylate. L-Proline + Quinone <=> (S)-1-Pyrroline-5-carboxylate + Hydroquinone (R01253, EC 1.5.5.2). Catalysed by proline dehydrogenase: B1H29_11035.
- ATP + Glycerol <=> ADP + sn-Glycerol 3-phosphate (R00847, EC 2.7.1.30). Catalysed by glycerol kinase: B1H29_01845, B1H29_29270, B1H29_30650.
- Links sn-Glycerol 3-phosphate and Glycerol. sn-Glycerol 3-phosphate + H2O <=> Glycerol + Orthophosphate (R00841, EC 3.1.3.21). Catalysed by glycerol-1-phosphatase: B1H29_28595.
- Links D-Glyceraldehyde and D-Glycerate. D-Glyceraldehyde + NAD+ + H2O <=> D-Glycerate + NADH + H+ (R01752, EC 1.2.1.3). Catalysed by aldehyde dehydrogenase (NAD+): B1H29_13905, B1H29_16780, B1H29_29010, B1H29_33520.
